One subsystem of iexGF_MM_BT (opencobra/cobratoolbox), a genome-scale metabolic model of Bacteroides thetaiotaomicron VPI-5482: 75 reactions and 35 genes.

reaction | equation | compartment | EC | gene rule | PMID
5-glutamyl-10FTHF transport, lysosomal | MM10fthf5glu [cytosol] → MM10fthf5glu [compartment l] | several | - | - | -
6-glutamyl-10FTHF transport, lysosomal | MM10fthf6glu [cytosol] → MM10fthf6glu [compartment l] | several | - | - | -
7-glutamyl-10FTHF transport, lysosomal | MM10fthf7glu [cytosol] → MM10fthf7glu [compartment l] | several | - | - | -
10-Formyltetrahydrofolate lysosomal transport via diffusion | MM10fthf [cytosol] ⇌ MM10fthf [compartment l] | several | - | - | -
5-glutamyl-DHF transport, lysosomal | MM5dhf [cytosol] → MM5dhf [compartment l] | several | - | - | -
5-glutamyl-THF transport, lysosomal | MM5thf [cytosol] → MM5thf [compartment l] | several | - | - | -
6-glutamyl-DHF transport, lysosomal | MM6dhf [cytosol] → MM6dhf [compartment l] | several | - | - | -
6-glutamyl-THF transport, lysosomal | MM6thf [cytosol] → MM6thf [compartment l] | several | - | - | -
7-glutamyl-DHF transport, lysosomal | MM7dhf [cytosol] → MM7dhf [compartment l] | several | - | - | -
7-glutamyl-THF transport, lysosomal | MM7thf [cytosol] → MM7thf [compartment l] | several | - | - | -
acgagbside_hs intracellular transport | MMacgagbside_hs [cytosol] ⇌ MMacgagbside_hs [compartment l] | several | - | - | -
N-acetyl-galactosamine lysosomal efflux | MMacgal [compartment l] → MMacgal [cytosol] | several | - | - | -
N-acetyl-glucosamine lysosomal efflux | MMacgam [compartment l] → MMacgam [cytosol] | several | - | - | -
acgbgbside_hs intracellular transport | MMacgbgbside_hs [cytosol] ⇌ MMacgbgbside_hs [compartment l] | several | - | - | -
adenine facilated transport from lysosome | MMade [compartment l] ⇌ MMade [cytosol] | several | - | 71279.1 | -
adenosine facilated transport from lysosome | MMadn [compartment l] ⇌ MMadn [cytosol] | several | - | 71279.1 | -
ASN X SER THRtr | MMAsn_X_Ser_Thr [endoplasmic reticulum] ⇌ MMAsn_X_Ser_Thr [compartment l] | several | - | - | -
transport of L-Carnosine by hPT3 or hPT4 peptide transporter. | MMcarn [compartment l] → MMh [compartment l] + MMcarn [cytosol] | several | - | 65221.1 or 100561.1 | -
4-aminobutyrate reversible transport in via proton symport (lysosome) | MM4abut [compartment l] + MMh [compartment l] ⇌ MMh [cytosol] + MM4abut [cytosol] | several | - | 215335.1 | -
N-acetylneuraminate transport into lysososme | MMh [cytosol] + MMacnam [cytosol] ⇌ MMh [compartment l] + MMacnam [compartment l] | several | - | 235504.1 | -
L-alanine reversible transport via proton symport (lysosome) | MMh [compartment l] + MMala-L [compartment l] ⇌ MMh [cytosol] + MMala-L [cytosol] | several | - | 215335.1 | -
V-type ATPase, H+ transporting, lysosomal | MMh2o [cytosol] + MMatp [cytosol] + 3 MMh [cytosol] → MMadp [cytosol] + MMpi [cytosol] + 4 MMh [compartment l] | several | - | 11984.1 and 11974.1 and 140494.2 and 242341.1 and 114143.1 or 11984.1 and 11974.1 and 11972.1 and 140494.2 and 114143.1 or 11984.1 and 11974.1 and 11975.1 and 242341.1 and 114143.1 or 11984.1 and 11974.1 and 242341.1 and 114143.1 and 21871.1 or 11984.1 and 11974.1 and 140494.3 and 242341.1 and 114143.1 or 11984.1 and 27060.1 and 11974.1 and 242341.1 and 114143.1 or 11984.1 and 140494.1 and 11974.1 and 242341.1 and 114143.1 or 11984.1 and 11974.1 and 11972.1 and 140494.3 and 114143.1 or 11984.1 and 27060.1 and 11974.1 and 11972.1 and 114143.1 or 11984.1 and 11974.1 and 27060.2 and 11972.1 and 114143.1 or 11984.1 and 11974.1 and 27060.2 and 242341.1 and 114143.1 or 11984.1 and 140494.1 and 11974.1 and 11972.1 and 114143.1 or 11984.1 and 11974.1 and 11972.1 and 114143.1 and 21871.1 or 11984.1 and 11974.1 and 11972.1 and 11975.1 and 114143.1 or 66335.1 and 108664.2 and 338375.2 and 66144.1 and 11964.1 and 73834.1 and 74915.1 and 110935.1 or 66335.1 and 108664.3 and 66144.1 and 11964.1 and 11973.1 and 73834.1 and 66290.1 and 110935.1 or 108664.1 and 66144.1 and 11964.1 and 11973.1 and 73834.1 and 66237.1 and 66335.2 and 110935.1 or 108664.1 and 338375.2 and 66144.1 and 11964.1 and 11973.1 and 73834.1 and 66335.2 and 110935.1 or 11966.1 and 108664.1 and 66144.1 and 11964.1 and 68775.1 and 73834.1 and 66290.1 and 74915.1 or 11966.1 and 108664.1 and 338375.2 and 66144.1 and 11964.1 and 73834.1 and 68775.1 and 74915.1 or 11966.1 and 66237.2 and 66335.1 and 108664.2 and 66144.1 and 11964.1 and 73834.1 and 74915.1 or 11966.1 and 338375.1 and 108664.2 and 66144.1 and 11964.1 and 11973.1 and 68775.1 and 73834.1 or 11966.1 and 66335.1 and 108664.2 and 66144.1 and 11964.1 and 11973.1 and 73834.1 and 66237.1 or 11966.1 and 338375.1 and 108664.3 and 66144.1 and 11964.1 and 73834.1 and 74915.1 and 66335.2 or 66237.2 and 108664.3 and 66144.1 and 11964.1 and 68775.1 and 73834.1 and 74915.1 and 110935.1 or 66237.2 and 108664.1 and 66144.1 and 11964.1 and 73834.1 and 74915.1 and 66335.2 and 110935.1 or 11966.1 and 66237.2 and 66335.1 and 108664.3 and 66144.1 and 11964.1 and 11973.1 and 73834.1 or 108664.2 and 338375.2 and 66144.1 and 11964.1 and 73834.1 and 68775.1 and 74915.1 and 110935.1 or 338375.1 and 108664.1 and 66144.1 and 11964.1 and 73834.1 and 68775.1 and 74915.1 and 110935.1 or 66237.2 and 108664.3 and 66144.1 and 11964.1 and 11973.1 and 73834.1 and 66335.2 and 110935.1 or 338375.1 and 108664.1 and 66144.1 and 11964.1 and 11973.1 and 73834.1 and 66335.2 and 110935.1 or 108664.2 and 66144.1 and 73834.1 and 11964.1 and 66237.1 and 74915.1 and 66335.2 and 110935.1 or 11966.1 and 66335.1 and 108664.2 and 338375.2 and 66144.1 and 11964.1 and 11973.1 and 73834.1 or 11966.1 and 108664.3 and 66144.1 and 11964.1 and 68775.1 and 73834.1 and 74915.1 and 66237.1 or 66335.1 and 108664.1 and 66144.1 and 11964.1 and 11973.1 and 73834.1 and 66290.1 and 110935.1 or 11966.1 and 108664.2 and 66144.1 and 11964.1 and 11973.1 and 73834.1 and 66290.1 and 66335.2 or 108664.1 and 66144.1 and 73834.1 and 11964.1 and 66290.1 and 74915.1 and 66335.2 and 110935.1 or 108664.3 and 338375.2 and 66144.1 and 11964.1 and 11973.1 and 73834.1 and 66335.2 and 110935.1 or 11966.1 and 108664.3 and 66144.1 and 11964.1 and 11973.1 and 73834.1 and 68775.1 and 66290.1 or 11966.1 and 108664.1 and 66144.1 and 11964.1 and 11973.1 and 73834.1 and 66237.1 and 66335.2 or 11966.1 and 66237.2 and 108664.2 and 66144.1 and 11964.1 and 11973.1 and 73834.1 and 66335.2 or 11966.1 and 108664.3 and 66144.1 and 11964.1 and 73834.1 and 66237.1 and 74915.1 and 66335.2 or 11966.1 and 66237.2 and 108664.1 and 66335.1 and 66144.1 and 11964.1 and 73834.1 and 74915.1 or 11966.1 and 108664.1 and 66144.1 and 11964.1 and 73834.1 and 66237.1 and 74915.1 and 66335.2 or 108664.1 and 338375.2 and 66144.1 and 11964.1 and 68775.1 and 73834.1 and 11973.1 and 110935.1 or 108664.2 and 338375.2 and 66144.1 and 11964.1 and 68775.1 and 73834.1 and 11973.1 and 110935.1 or 66335.1 and 108664.1 and 66144.1 and 11964.1 and 11973.1 and 73834.1 and 66237.1 and 110935.1 or 11966.1 and 66335.1 and 108664.3 and 66144.1 and 11964.1 and 73834.1 and 66237.1 and 74915.1 or 108664.1 and 338375.2 and 66144.1 and 11964.1 and 73834.1 and 74915.1 and 66335.2 and 110935.1 or 11966.1 and 108664.3 and 66144.1 and 11964.1 and 11973.1 and 73834.1 and 68775.1 and 66237.1 or 66335.1 and 108664.3 and 66144.1 and 73834.1 and 11964.1 and 66237.1 and 74915.1 and 110935.1 or 11966.1 and 108664.1 and 66335.1 and 338375.2 and 66144.1 and 11964.1 and 73834.1 and 74915.1 or 11966.1 and 66335.1 and 108664.2 and 338375.2 and 66144.1 and 11964.1 and 73834.1 and 74915.1 or 11966.1 and 108664.1 and 66335.1 and 66144.1 and 11964.1 and 73834.1 and 74915.1 and 66290.1 or 66237.2 and 66335.1 and 108664.2 and 66144.1 and 11964.1 and 11973.1 and 73834.1 and 110935.1 or 108664.2 and 66144.1 and 73834.1 and 11964.1 and 66290.1 and 74915.1 and 66335.2 and 110935.1 or 11966.1 and 66237.2 and 108664.1 and 66144.1 and 11964.1 and 11973.1 and 73834.1 and 68775.1 or 108664.1 and 66144.1 and 11964.1 and 11973.1 and 73834.1 and 66290.1 and 66335.2 and 110935.1 or 11966.1 and 66237.2 and 108664.3 and 66144.1 and 11964.1 and 73834.1 and 74915.1 and 66335.2 or 338375.1 and 66335.1 and 108664.2 and 66144.1 and 11964.1 and 73834.1 and 74915.1 and 110935.1 or 66335.1 and 108664.2 and 66144.1 and 11964.1 and 11973.1 and 73834.1 and 66237.1 and 110935.1 or 11966.1 and 108664.1 and 338375.2 and 66144.1 and 11964.1 and 73834.1 and 74915.1 and 66335.2 or 338375.1 and 108664.2 and 66144.1 and 11964.1 and 73834.1 and 74915.1 and 66335.2 and 110935.1 or 11966.1 and 108664.1 and 66335.1 and 66144.1 and 11964.1 and 11973.1 and 73834.1 and 66290.1 or 11966.1 and 108664.2 and 66144.1 and 11964.1 and 68775.1 and 73834.1 and 74915.1 and 66237.1 or 11966.1 and 108664.1 and 66335.1 and 66144.1 and 11964.1 and 11973.1 and 73834.1 and 66237.1 or 11966.1 and 338375.1 and 108664.1 and 66144.1 and 11964.1 and 73834.1 and 74915.1 and 66335.2 or 108664.1 and 66144.1 and 11964.1 and 68775.1 and 73834.1 and 74915.1 and 66237.1 and 110935.1 or 11966.1 and 66237.2 and 108664.3 and 66144.1 and 11964.1 and 68775.1 and 73834.1 and 74915.1 or 11966.1 and 338375.1 and 108664.1 and 66335.1 and 66144.1 and 11964.1 and 73834.1 and 74915.1 or 66237.2 and 108664.2 and 66144.1 and 11964.1 and 68775.1 and 73834.1 and 74915.1 and 110935.1 or 108664.3 and 66144.1 and 11964.1 and 73834.1 and 68775.1 and 11973.1 and 66290.1 and 110935.1 or 11966.1 and 338375.1 and 66335.1 and 108664.2 and 66144.1 and 11964.1 and 73834.1 and 74915.1 or 108664.3 and 66144.1 and 11964.1 and 73834.1 and 68775.1 and 11973.1 and 66237.1 and 110935.1 or 338375.1 and 108664.3 and 66144.1 and 11964.1 and 68775.1 and 73834.1 and 11973.1 and 110935.1 or 11966.1 and 108664.3 and 66144.1 and 11964.1 and 11973.1 and 73834.1 and 66290.1 and 66335.2 or 11966.1 and 66335.1 and 108664.3 and 66144.1 and 11964.1 and 11973.1 and 73834.1 and 66290.1 or 108664.1 and 66144.1 and 73834.1 and 11964.1 and 66237.1 and 74915.1 and 66335.2 and 110935.1 or 108664.2 and 338375.2 and 66144.1 and 11964.1 and 11973.1 and 73834.1 and 66335.2 and 110935.1 or 108664.3 and 66144.1 and 11964.1 and 11973.1 and 73834.1 and 66237.1 and 66335.2 and 110935.1 or 66237.2 and 66335.1 and 108664.3 and 66144.1 and 73834.1 and 11964.1 and 74915.1 and 110935.1 or 108664.2 and 66144.1 and 11964.1 and 68775.1 and 73834.1 and 66290.1 and 74915.1 and 110935.1 or 11966.1 and 66237.2 and 66335.1 and 108664.2 and 66144.1 and 11964.1 and 11973.1 and 73834.1 or 11966.1 and 66237.2 and 108664.2 and 66144.1 and 11964.1 and 73834.1 and 74915.1 and 66335.2 or 11966.1 and 338375.1 and 108664.3 and 66144.1 and 11964.1 and 73834.1 and 68775.1 and 74915.1 or 108664.3 and 338375.2 and 66144.1 and 11964.1 and 68775.1 and 73834.1 and 11973.1 and 110935.1 or 66335.1 and 108664.2 and 66144.1 and 73834.1 and 11964.1 and 66290.1 and 74915.1 and 110935.1 or 338375.1 and 66335.1 and 108664.3 and 66144.1 and 73834.1 and 11964.1 and 11973.1 and 110935.1 or 66237.2 and 108664.2 and 66144.1 and 11964.1 and 73834.1 and 74915.1 and 66335.2 and 110935.1 or 11966.1 and 66335.1 and 108664.3 and 338375.2 and 66144.1 and 11964.1 and 11973.1 and 73834.1 or 338375.1 and 108664.3 and 66144.1 and 11964.1 and 11973.1 and 73834.1 and 66335.2 and 110935.1 or 108664.3 and 66144.1 and 11964.1 and 68775.1 and 73834.1 and 66290.1 and 74915.1 and 110935.1 or 66335.1 and 108664.2 and 66144.1 and 11964.1 and 11973.1 and 73834.1 and 66290.1 and 110935.1 or 66237.2 and 108664.3 and 66144.1 and 11964.1 and 73834.1 and 68775.1 and 11973.1 and 110935.1 or 66237.2 and 66335.1 and 108664.1 and 66144.1 and 73834.1 and 11964.1 and 74915.1 and 110935.1 or 66335.1 and 108664.1 and 66144.1 and 73834.1 and 11964.1 and 66290.1 and 74915.1 and 110935.1 or 108664.2 and 66144.1 and 11964.1 and 73834.1 and 68775.1 and 11973.1 and 66290.1 and 110935.1 or 11966.1 and 108664.1 and 66144.1 and 11964.1 and 73834.1 and 74915.1 and 66290.1 and 66335.2 or 11966.1 and 108664.1 and 66144.1 and 11964.1 and 68775.1 and 73834.1 and 74915.1 and 66237.1 or 338375.1 and 66335.1 and 108664.3 and 66144.1 and 11964.1 and 73834.1 and 74915.1 and 110935.1 or 108664.2 and 66144.1 and 11964.1 and 73834.1 and 68775.1 and 11973.1 and 66237.1 and 110935.1 or 108664.2 and 66144.1 and 11964.1 and 11973.1 and 73834.1 and 66237.1 and 66335.2 and 110935.1 or 338375.1 and 108664.1 and 66144.1 and 11964.1 and 68775.1 and 73834.1 and 11973.1 and 110935.1 or 11966.1 and 66237.2 and 108664.3 and 66144.1 and 11964.1 and 11973.1 and 73834.1 and 66335.2 or 11966.1 and 108664.2 and 66144.1 and 11964.1 and 68775.1 and 73834.1 and 66290.1 and 74915.1 or 338375.1 and 66335.1 and 108664.1 and 66144.1 and 73834.1 and 11964.1 and 11973.1 and 110935.1 or 11966.1 and 108664.3 and 338375.2 and 66144.1 and 11964.1 and 73834.1 and 74915.1 and 66335.2 or 11966.1 and 338375.1 and 108664.1 and 66144.1 and 11964.1 and 11973.1 and 73834.1 and 66335.2 or 66237.2 and 108664.1 and 66144.1 and 11964.1 and 73834.1 and 68775.1 and 11973.1 and 110935.1 or 11966.1 and 108664.1 and 66335.1 and 66144.1 and 11964.1 and 73834.1 and 66237.1 and 74915.1 or 66335.1 and 108664.3 and 338375.2 and 66144.1 and 11964.1 and 73834.1 and 74915.1 and 110935.1 or 11966.1 and 66335.1 and 108664.3 and 66144.1 and 11964.1 and 73834.1 and 74915.1 and 66290.1 or 66237.2 and 66335.1 and 108664.3 and 66144.1 and 11964.1 and 11973.1 and 73834.1 and 110935.1 or 108664.3 and 338375.2 and 66144.1 and 11964.1 and 73834.1 and 74915.1 and 66335.2 and 110935.1 or 66335.1 and 108664.3 and 66144.1 and 73834.1 and 11964.1 and 66290.1 and 74915.1 and 110935.1 or 66335.1 and 108664.3 and 338375.2 and 66144.1 and 73834.1 and 11964.1 and 11973.1 and 110935.1 or 11966.1 and 108664.2 and 338375.2 and 66144.1 and 11964.1 and 73834.1 and 68775.1 and 74915.1 or 108664.3 and 66144.1 and 11964.1 and 73834.1 and 66237.1 and 74915.1 and 66335.2 and 110935.1 or 11966.1 and 108664.2 and 338375.2 and 66144.1 and 11964.1 and 11973.1 and 68775.1 and 73834.1 or 11966.1 and 338375.1 and 108664.3 and 66144.1 and 11964.1 and 11973.1 and 68775.1 and 73834.1 or 11966.1 and 66335.1 and 108664.3 and 66144.1 and 11964.1 and 11973.1 and 73834.1 and 66237.1 or 11966.1 and 108664.3 and 66144.1 and 11964.1 and 68775.1 and 73834.1 and 66290.1 and 74915.1 or 108664.1 and 66144.1 and 11964.1 and 73834.1 and 68775.1 and 11973.1 and 66237.1 and 110935.1 or 11966.1 and 108664.2 and 66144.1 and 11964.1 and 11973.1 and 73834.1 and 68775.1 and 66237.1 or 66335.1 and 108664.1 and 66144.1 and 73834.1 and 11964.1 and 66237.1 and 74915.1 and 110935.1 or 11966.1 and 338375.1 and 108664.1 and 66335.1 and 66144.1 and 11964.1 and 11973.1 and 73834.1 or 108664.3 and 66144.1 and 11964.1 and 68775.1 and 73834.1 and 74915.1 and 66237.1 and 110935.1 or 108664.2 and 338375.2 and 66144.1 and 11964.1 and 73834.1 and 74915.1 and 66335.2 and 110935.1 or 66237.2 and 108664.2 and 66144.1 and 11964.1 and 73834.1 and 68775.1 and 11973.1 and 110935.1 or 338375.1 and 108664.2 and 66144.1 and 11964.1 and 68775.1 and 73834.1 and 11973.1 and 110935.1 or 11966.1 and 338375.1 and 66335.1 and 108664.3 and 66144.1 and 11964.1 and 11973.1 and 73834.1 or 11966.1 and 108664.2 and 66144.1 and 11964.1 and 11973.1 and 73834.1 and 66237.1 and 66335.2 or 108664.1 and 338375.2 and 66144.1 and 11964.1 and 73834.1 and 68775.1 and 74915.1 and 110935.1 or 108664.2 and 66144.1 and 11964.1 and 11973.1 and 73834.1 and 66290.1 and 66335.2 and 110935.1 or 11966.1 and 108664.3 and 66144.1 and 11964.1 and 11973.1 and 73834.1 and 66237.1 and 66335.2 or 11966.1 and 338375.1 and 108664.3 and 66144.1 and 11964.1 and 11973.1 and 73834.1 and 66335.2 or 338375.1 and 108664.1 and 66144.1 and 11964.1 and 73834.1 and 74915.1 and 66335.2 and 110935.1 or 66335.1 and 108664.2 and 338375.2 and 66144.1 and 73834.1 and 11964.1 and 11973.1 and 110935.1 or 11966.1 and 108664.1 and 338375.2 and 66144.1 and 11964.1 and 11973.1 and 73834.1 and 66335.2 or 11966.1 and 66237.2 and 108664.1 and 66144.1 and 11964.1 and 68775.1 and 73834.1 and 74915.1 or 11966.1 and 108664.2 and 66144.1 and 11964.1 and 73834.1 and 74915.1 and 66290.1 and 66335.2 or 11966.1 and 66237.2 and 108664.2 and 66144.1 and 11964.1 and 11973.1 and 73834.1 and 68775.1 or 11966.1 and 66237.2 and 108664.1 and 66144.1 and 11964.1 and 11973.1 and 73834.1 and 66335.2 or 11966.1 and 108664.2 and 338375.2 and 66144.1 and 11964.1 and 73834.1 and 74915.1 and 66335.2 or 11966.1 and 108664.1 and 66335.1 and 338375.2 and 66144.1 and 11964.1 and 11973.1 and 73834.1 or 11966.1 and 338375.1 and 108664.2 and 66144.1 and 11964.1 and 11973.1 and 73834.1 and 66335.2 or 11966.1 and 66237.2 and 108664.2 and 66144.1 and 11964.1 and 68775.1 and 73834.1 and 74915.1 or 11966.1 and 108664.1 and 338375.2 and 66144.1 and 11964.1 and 11973.1 and 68775.1 and 73834.1 or 66237.2 and 108664.1 and 66144.1 and 11964.1 and 68775.1 and 73834.1 and 74915.1 and 110935.1 or 11966.1 and 108664.3 and 338375.2 and 66144.1 and 11964.1 and 73834.1 and 68775.1 and 74915.1 or 108664.1 and 66144.1 and 11964.1 and 73834.1 and 68775.1 and 11973.1 and 66290.1 and 110935.1 or 66237.2 and 66335.1 and 108664.1 and 66144.1 and 11964.1 and 11973.1 and 73834.1 and 110935.1 or 11966.1 and 66237.2 and 108664.1 and 66335.1 and 66144.1 and 11964.1 and 11973.1 and 73834.1 or 66237.2 and 108664.2 and 66144.1 and 11964.1 and 11973.1 and 73834.1 and 66335.2 and 110935.1 or 108664.1 and 66335.1 and 338375.2 and 66144.1 and 11964.1 and 73834.1 and 74915.1 and 110935.1 or 66335.1 and 108664.1 and 338375.2 and 66144.1 and 73834.1 and 11964.1 and 11973.1 and 110935.1 or 11966.1 and 108664.2 and 66144.1 and 11964.1 and 73834.1 and 66237.1 and 74915.1 and 66335.2 or 108664.3 and 338375.2 and 66144.1 and 11964.1 and 73834.1 and 68775.1 and 74915.1 and 110935.1 or 11966.1 and 66237.2 and 108664.3 and 66144.1 and 11964.1 and 11973.1 and 73834.1 and 68775.1 or 338375.1 and 108664.2 and 66144.1 and 11964.1 and 73834.1 and 68775.1 and 74915.1 and 110935.1 or 338375.1 and 108664.2 and 66144.1 and 11964.1 and 11973.1 and 73834.1 and 66335.2 and 110935.1 or 11966.1 and 108664.1 and 66144.1 and 11964.1 and 11973.1 and 73834.1 and 68775.1 and 66237.1 or 108664.1 and 66144.1 and 11964.1 and 68775.1 and 73834.1 and 66290.1 and 74915.1 and 110935.1 or 11966.1 and 108664.3 and 66144.1 and 11964.1 and 73834.1 and 74915.1 and 66290.1 and 66335.2 or 11966.1 and 108664.1 and 66144.1 and 11964.1 and 11973.1 and 73834.1 and 66290.1 and 66335.2 or 338375.1 and 108664.3 and 66144.1 and 11964.1 and 73834.1 and 74915.1 and 66335.2 and 110935.1 or 11966.1 and 338375.1 and 66335.1 and 108664.2 and 66144.1 and 11964.1 and 11973.1 and 73834.1 or 11966.1 and 338375.1 and 108664.1 and 66144.1 and 11964.1 and 73834.1 and 68775.1 and 74915.1 or 11966.1 and 66335.1 and 108664.2 and 66144.1 and 11964.1 and 73834.1 and 74915.1 and 66290.1 or 11966.1 and 108664.1 and 66144.1 and 11964.1 and 11973.1 and 73834.1 and 68775.1 and 66290.1 or 11966.1 and 66335.1 and 108664.2 and 66144.1 and 11964.1 and 73834.1 and 66237.1 and 74915.1 or 108664.2 and 66144.1 and 11964.1 and 68775.1 and 73834.1 and 74915.1 and 66237.1 and 110935.1 or 11966.1 and 66335.1 and 108664.2 and 66144.1 and 11964.1 and 11973.1 and 73834.1 and 66290.1 or 338375.1 and 108664.1 and 66335.1 and 66144.1 and 11964.1 and 73834.1 and 74915.1 and 110935.1 or 66237.2 and 108664.3 and 66144.1 and 11964.1 and 73834.1 and 74915.1 and 66335.2 and 110935.1 or 338375.1 and 108664.3 and 66144.1 and 11964.1 and 73834.1 and 68775.1 and 74915.1 and 110935.1 or 11966.1 and 108664.2 and 66144.1 and 11964.1 and 11973.1 and 73834.1 and 68775.1 and 66290.1 or 11966.1 and 66237.2 and 66335.1 and 108664.3 and 66144.1 and 11964.1 and 73834.1 and 74915.1 or 11966.1 and 338375.1 and 66335.1 and 108664.3 and 66144.1 and 11964.1 and 73834.1 and 74915.1 or 66237.2 and 108664.1 and 66144.1 and 11964.1 and 11973.1 and 73834.1 and 66335.2 and 110935.1 or 11966.1 and 108664.3 and 338375.2 and 66144.1 and 11964.1 and 11973.1 and 68775.1 and 73834.1 or 11966.1 and 66335.1 and 108664.3 and 338375.2 and 66144.1 and 11964.1 and 73834.1 and 74915.1 or 11966.1 and 338375.1 and 108664.1 and 66144.1 and 11964.1 and 11973.1 and 68775.1 and 73834.1 or 11966.1 and 108664.3 and 338375.2 and 66144.1 and 11964.1 and 11973.1 and 73834.1 and 66335.2 or 108664.3 and 66144.1 and 73834.1 and 11964.1 and 66290.1 and 74915.1 and 66335.2 and 110935.1 or 108664.3 and 66144.1 and 11964.1 and 11973.1 and 73834.1 and 66290.1 and 66335.2 and 110935.1 or 11966.1 and 66237.2 and 108664.1 and 66144.1 and 11964.1 and 73834.1 and 74915.1 and 66335.2 or 66335.1 and 108664.2 and 66144.1 and 73834.1 and 11964.1 and 66237.1 and 74915.1 and 110935.1 or 11966.1 and 108664.2 and 338375.2 and 66144.1 and 11964.1 and 11973.1 and 73834.1 and 66335.2 or 11966.1 and 338375.1 and 108664.2 and 66144.1 and 11964.1 and 73834.1 and 68775.1 and 74915.1 or 66237.2 and 66335.1 and 108664.2 and 66144.1 and 73834.1 and 11964.1 and 74915.1 and 110935.1 or 66335.1 and 108664.3 and 66144.1 and 11964.1 and 11973.1 and 73834.1 and 66237.1 and 110935.1 or 338375.1 and 66335.1 and 108664.2 and 66144.1 and 73834.1 and 11964.1 and 11973.1 and 110935.1 or 11966.1 and 338375.1 and 108664.2 and 66144.1 and 11964.1 and 73834.1 and 74915.1 and 66335.2 | -
D-alanine transport via proton symport (lysosome) | MMh [compartment l] + MMala-D [compartment l] ⇌ MMh [cytosol] + MMala-D [cytosol] | several | - | 215335.1 | -
glucuronate transport into lysososme | MMh [cytosol] + MMglcur [cytosol] ⇌ MMh [compartment l] + MMglcur [compartment l] | several | - | 235504.1 | -
glycine reversible transport via proton symport (lysosome) | MMh [compartment l] + MMgly [compartment l] ⇌ MMh [cytosol] + MMgly [cytosol] | several | - | 215335.1 | -
iduronate transport into lysososme | MMh [cytosol] + MMidour [cytosol] ⇌ MMh [compartment l] + MMidour [compartment l] | several | - | 235504.1 | -
transport of L-Histidine by hPT3 or hPT4 peptide transporters. | MMh [compartment l] + MMhis-L [compartment l] → MMh [cytosol] + MMhis-L [cytosol] | several | - | 65221.1 or 100561.1 | -
D-proline reversible transport via proton symport (lysosome) | MMh [compartment l] + MMpro-D [compartment l] ⇌ MMh [cytosol] + MMpro-D [cytosol] | several | - | 215335.1 | -
L-proline reversible transport via proton symport (lysosome) | MMh [compartment l] + MMpro-L [compartment l] ⇌ MMh [cytosol] + MMpro-L [cytosol] | several | - | 215335.1 | -
choline phosphate intracellular transport | MMcholp [cytosol] ⇌ MMcholp [compartment l] | several | - | - | -
CoA transport in lysosome via diffusion | MMcoa [cytosol] ⇌ MMcoa [compartment l] | several | - | - | -
chondroitin sulfate A transport, extracellular to lysosome | MMcspg_a [extracellular space] → MMcspg_a [compartment l] | several | - | - | -
chondroitin sulfate B transport, extracellular to lysosome | MMcspg_b [extracellular space] → MMcspg_b [compartment l] | several | - | - | -
chondroitin sulfate C transport, extracellular to lysosome | MMcspg_c [extracellular space] → MMcspg_c [compartment l] | several | - | - | -
chondroitin sulfate D transport, extracellular to lysosome | MMcspg_d [extracellular space] → MMcspg_d [compartment l] | several | - | - | -
chondroitin sulfate E transport, extracellular to lysosome | MMcspg_e [extracellular space] → MMcspg_e [compartment l] | several | - | - | -
Cytidine facilated transport from lysosome | MMcytd [compartment l] ⇌ MMcytd [cytosol] | several | - | 71279.1 | -
dihydrofolate reversible lysosomal transport | MMdhf [cytosol] ⇌ MMdhf [compartment l] | several | - | - | -
digalside_hs intracellular transport | MMdigalside_hs [cytosol] ⇌ MMdigalside_hs [compartment l] | several | - | - | -
dephospho-CoA transport from lysosome via diffusion | MMdpcoa [compartment l] ⇌ MMdpcoa [cytosol] | several | - | - | -
formaldehyde transport via diffusion (lysosomall) | MMfald [compartment l] ⇌ MMfald [cytosol] | several | - | - | -
L-fucose efflux from lysosome | MMfuc-L [compartment l] → MMfuc-L [cytosol] | several | - | - | -
galgluside_hs intracellular transport | MMgalgluside_hs [cytosol] ⇌ MMgalgluside_hs [compartment l] | several | - | - | -
galactocerebroside intracellular transport | MMgalside_hs [cytosol] ⇌ MMgalside_hs [compartment l] | several | - | - | -
galactose efflux from lysosome | MMgal [compartment l] → MMgal [cytosol] | several | - | - | -
globoside intracellular transport | MMgbside_hs [cytosol] ⇌ MMgbside_hs [compartment l] | several | - | - | -
glucose efflux from lysosome | MMglc-D [compartment l] → MMglc-D [cytosol] | several | - | - | -
Glutamate transport, lysosomal | MMglu-L [compartment l] → MMglu-L [cytosol] | several | - | - | -
guanosine facilated transport from lysosome | MMgsn [compartment l] ⇌ MMgsn [cytosol] | several | - | 71279.1 | -
hydrogen peroxide lysosomal transport via diffusion | MMh2o2 [cytosol] ⇌ MMh2o2 [compartment l] | several | - | - | -
H2O transport, lysosomal | MMh2o [cytosol] ⇌ MMh2o [compartment l] | several | - | - | -
hyaluronan transport, extracellular to lysosome | MMha [extracellular space] → MMha [compartment l] | several | - | - | -
heparan sulfate transport, extracellular to lysosome | MMhspg [extracellular space] → MMhspg [compartment l] | several | - | - | -
hypoxanthine facilated transport from lysosome | MMhxan [compartment l] ⇌ MMhxan [cytosol] | several | - | 71279.1 | -
inosine facilated transport from lysosome | MMins [compartment l] ⇌ MMins [cytosol] | several | - | 71279.1 | -
keratan sulfate II (core 2) transport, extracellular to lysosome | MMksii_core2 [extracellular space] → MMksii_core2 [compartment l] | several | - | - | -
keratan sulfate II (core 4) transport, extracellular to lysosome | MMksii_core4 [extracellular space] → MMksii_core4 [compartment l] | several | - | - | -
keratan sulfate I transport, extracellular to lysosome | MMksi [extracellular space] → MMksi [compartment l] | several | - | - | -
lactose transport from cytosol to lysosome (via autophagocytosis) | MMlcts [cytosol] → MMlcts [compartment l] | several | - | - | -
mannose efflux from lysosome | MMman [compartment l] → MMman [cytosol] | several | - | - | -
Methanol transporter, lysosome | MMmeoh [cytosol] ⇌ MMmeoh [compartment l] | several | - | - | -
n2m2nmasn transport, extracellular to lysosome | MMn2m2nmasn [extracellular space] → MMn2m2nmasn [compartment l] | several | - | - | -
fatty acid intracellular transport | MMRtotal [cytosol] ⇌ MMRtotal [compartment l] | several | - | - | -
s2l2fn2m2masn transport, extracellular to lysosome | MMs2l2fn2m2masn [extracellular space] → MMs2l2fn2m2masn [compartment l] | several | - | - | -
s2l2n2m2masn transport, extracellular to lysosome | MMs2l2n2m2masn [extracellular space] → MMs2l2n2m2masn [compartment l] | several | - | - | -
sgalside_hs intracellular transport | MMsgalside_hs [cytosol] ⇌ MMsgalside_hs [compartment l] | several | - | - | -
sulfate transport intracellular | MMso4 [compartment l] ⇌ MMso4 [cytosol] | several | - | - | -
sphingosine intracellular transport | MMsphings [cytosol] ⇌ MMsphings [compartment l] | several | - | - | -
sphingomyelin intracellular transport | MMsphmyln_hs [cytosol] ⇌ MMsphmyln_hs [compartment l] | several | - | - | -
5,6,7,8-Tetrahydrofolate transport, diffusion, lysosomal | MMthf [cytosol] ⇌ MMthf [compartment l] | several | - | - | -
thymidine facilated transport from lysosome | MMthymd [compartment l] ⇌ MMthymd [cytosol] | several | - | 71279.1 | -
udpacgal intracellular transport | MMudpacgal [cytosol] ⇌ MMudpacgal [compartment l] | several | - | - | -
udp intracellular transport | MMudp [cytosol] ⇌ MMudp [compartment l] | several | - | - | -
uridine facilated transport from lysosome | MMuri [compartment l] ⇌ MMuri [cytosol] | several | - | 71279.1 | -
Xylose efflux from lysosome | MMxyl-D [compartment l] → MMxyl-D [cytosol] | several | - | - | -

Subsystem: Transport, Lysosomal